AGORA2 Salmonella enterica subsp enterica serovar Typhi str Ty21a: Lipopolysaccharide biosynthesis
Organism: Salmonella enterica subsp enterica serovar Typhi str Ty21a
30 reactions and 32 genes.

- D-Arabinose 5-phosphate + H2O + Phosphoenolpyruvate <=> 3-Deoxy-D-manno-octulosonate 8-phosphate + phosphate in the cytosol. 3-deoxy-D-manno-octulosonic-acid 8-phosphate synthease, reversible (EC 2.5.1.55), encoded by TY21A_RS05665.
- H2O + 3-Deoxy-D-manno-octulosonate 8-phosphate => 3-Deoxy-D-manno-2-octulosonate + phosphate in the cytosol. 3-deoxy-manno-octulosonate-8-phosphatase (EC 3.1.3.45), encoded by TY21A_RS16445.
- CTP + 3-Deoxy-D-manno-2-octulosonate => CMP-3-deoxy-D-manno-octulosonate + Diphosphate in the cytosol. 3-deoxy-manno-octulosonate cytidylyltransferase (EC 2.7.7.38), encoded by (TY21A_RS09950 or WP_000011583.1) or (WP_000922422.1 or TY21A_RS01120).
- CMP-3-deoxy-D-manno-octulosonate + KDO-lipid IV(A) <=> CMP + H+ + KDO(2)-lipid IV(A) in the cytosol. 3-deoxy-D-manno-octulosonic acid transferase (EC 2.4.99.13), no gene assigned.
- Dodecanoyl-ACP (n-C12:0ACP) + KDO(2)-lipid IV(A) => acyl carrier protein + KDO(2)-lipid IV(A) with laurate in the cytosol. Endotoxin Synthesis (lauroyl transferase) (EC 2.3.1.-), encoded by WP_000163974.1 or TY21A_RS02335 or TY21A_RS09010 or TY21A_RS05055.
- KDO(2)-lipid IV(A) with laurate + Myristoyl-ACP (n-C14:0ACP) => acyl carrier protein + KDO(2)-lipid (A) in the cytosol. Endotoxin Synthesis (myristoyl transferase) (EC 2.3.1.-), encoded by WP_000448401.1.
- ADP-L-glycero-D-manno-heptose + KDO(2)-lipid (A) => ADP + H+ + heptosyl-kdo2-lipidA in the cytosol. heptosyltransferase I (LPS core synthesis) (EC 2.4.1.-), encoded by TY21A_RS19405.
- ADP-L-glycero-D-manno-heptose + heptosyl-kdo2-lipidA => ADP + H+ + heptosyl-heptosyl-kdo2-lipidA in the cytosol. heptosyltransferase II (LPS core synthesis) (EC 2.4.1.-), encoded by TY21A_RS19410.
- ATP + heptosyl-heptosyl-kdo2-lipidA => ADP + H+ + phospho-heptosyl-heptosyl-kdo2-lipidA in the cytosol. LPS heptose kinase I (LPS core synthesis) (EC 2.7.1.166), encoded by TY21A_RS19355.
- ADP-L-glycero-D-manno-heptose + phospho-heptosyl-heptosyl-kdo2-lipidA => ADP + H+ + heptosyl-phospho-heptosyl-heptosyl-kdo2-lipidA in the cytosol. heptosyltransferase III (LPS core synthesis) (EC 2.4.1.-), encoded by TY21A_RS19345.
- ATP + heptosyl-phospho-heptosyl-heptosyl-kdo2-lipidA => ADP + H+ + phospho-heptosyl-phospho-heptosyl-heptosyl-kdo2-lipidA in the cytosol. LPS heptose kinase II (LPS core synthesis) (EC 2.7.1.167), encoded by TY21A_RS19385.
- CMP-3-deoxy-D-manno-octulosonate + phospho-heptosyl-phospho-heptosyl-heptosyl-kdo2-lipidA => CMP + H+ + kdo-phospho-heptosyl-phospho-heptosyl-heptosyl-kdo2-lipidA in the cytosol. 3-deoxy-D-manno-octulosonic acid transferase III (LPS core biosynthesis) (EC 2.4.99.12), encoded by TY21A_RS19390.
- dTDP-L-rhamnose + kdo-phospho-heptosyl-phospho-heptosyl-heptosyl-kdo2-lipidA => dTDP + H+ + inner core oligosaccharide lipid A (E coli) in the cytosol. rhamnosyltransferase I (LPS core biosynthesis) (EC 2.4.1.-), no gene assigned.
- inner core oligosaccharide lipid A (E coli) + UDPglucose => glucosyl-inner core oligosaccharide lipid A + H+ + UDP in the cytosol. glucosyltransferase I (LPS core synthesis) (EC 2.4.1.-), encoded by TY21A_RS19350.
- glucosyl-inner core oligosaccharide lipid A + UDPglucose => galactosyl-glucosyl-inner core oligosaccharide lipid A + H+ + UDP in the cytosol. galactosyltransferase I (LPS core synthesis) (EC 2.4.1.-), encoded by TY21A_RS19370.
- galactosyl-glucosyl-inner core oligosaccharide lipid A + UDPglucose => glucosyl-galactosyl-glucosyl-inner core oligosaccharide lipid A + H+ + UDP in the cytosol. glucosyltransferase II (LPS core synthesis) (EC 2.4.1.-), no gene assigned.
- glucosyl-galactosyl-glucosyl-inner core oligosaccharide lipid A + UDPglucose => glucosyl-glucosyl-galactosyl-glucosyl-inner core oligosaccharide lipid A + H+ + UDP in the cytosol. glucosyltransferase III (LPS core synthesis) (EC 2.4.1.-), no gene assigned.
- ADP-L-glycero-D-manno-heptose + glucosyl-glucosyl-galactosyl-glucosyl-inner core oligosaccharide lipid A => ADP + core oligosaccharide lipid A + H+ in the cytosol. heptosyltransferase IV (LPS core synthesis) (EC 2.4.1.56), encoded by TY21A_RS19395.
- CMP-3-deoxy-D-manno-octulosonate + 2,3,23-Tetrakis(beta-hydroxymyristoyl)-D-glucosaminyl-1,6-beta-D-glucosamine 1,4-bisphosphate => CMP + H+ + KDO-lipid IV(A) in the cytosol. 3-deoxy-D-manno-octulosonic acid transferase (EC 2.4.99.12), no gene assigned.
- Sedoheptulose 7-phosphate <=> D-Glycero-D-manno-heptose 7-phosphate in the cytosol. sedoheptulose 7-phosphate isomerase (reversible) (EC 5.3.1.-), no gene assigned.
- ATP + D-Glycero-D-manno-heptose 7-phosphate => ADP + D-Glycero-D-manno-heptose 1,7-bisphosphate + H+ in the cytosol. D-glycero-D-manno-heptose 7-phosphate kinase (EC 2.7.1.167, 2.7.7.70), no gene assigned.
- D-Glycero-D-manno-heptose 1,7-bisphosphate + H2O => D-Glycero-D-manno-heptose 1-phosphate + phosphate in the cytosol. D-glycero-D-manno-heptose 1,7-bisphosphate phosphatase (EC 3.1.3.82, 3.1.3.83), encoded by TY21A_RS01260 or WP_000840119.1.
- ATP + D-Glycero-D-manno-heptose 1-phosphate + H+ => ADP-D-glycero-D-manno-heptose + Diphosphate in the cytosol. D-glycero-D-manno-hepose 1-phosphate adenyltransferase (EC 2.7.1.167, 2.7.7.70), no gene assigned.
- ADP-D-glycero-D-manno-heptose => ADP-L-glycero-D-manno-heptose in the cytosol. ADP-D-glycero-D-manno-heptose epimerase (EC 5.1.3.20), encoded by TY21A_RS19415.
- dTDP-4-dehydro-6-deoxy-L-mannose(2-) + H+ + NADPH <=> dTDP-L-rhamnose + NADP+ in the cytosol. dTDP-4-dehydrorhamnose reductase, reversible (EC 1.1.1.133), encoded by TY21A_RS03925 or TY21A_RS03925.
- H2O + UDP-3-O-(3-hydroxytetradecanoyl)-N-acetylglucosamine => Acetate + UDP-3-O-(3-hydroxytetradecanoyl)-D-glucosamine in the cytosol. UDP-3-O-acetylglucosamine deacetylase (EC 3.5.1.108), encoded by WP_000595474.1 or TY21A_RS00695.
- (R)-3-Hydroxytetradecanoyl-[acyl-carrier protein] + UDP-3-O-(3-hydroxytetradecanoyl)-D-glucosamine => acyl carrier protein + H+ + UDP-2,3-bis(3-hydroxytetradecanoyl)glucosamine in the cytosol. UDP-3-O-(3-hydroxymyristoyl)glucosamine acyltransferase (EC 2.3.1.191), encoded by TY21A_RS01140.
- 2,3-Bis(3-hydroxytetradecanoyl)-beta-D-glucosaminyl 1-phosphate + UDP-2,3-bis(3-hydroxytetradecanoyl)glucosamine => H+ + Lipid A Disaccharide + UDP in the cytosol. Lipid A disaccaride synthase (EC 2.4.1.182), encoded by WP_000741216.1 or TY21A_RS01155.
- ATP + Lipid A Disaccharide => ADP + H+ + 2,3,23-Tetrakis(beta-hydroxymyristoyl)-D-glucosaminyl-1,6-beta-D-glucosamine 1,4-bisphosphate in the cytosol. Tetraacyldisaccharide 4kinase (EC 2.7.1.130), encoded by WP_000561698.1 or TY21A_RS09965.
- H2O + UDP-2,3-bis(3-hydroxytetradecanoyl)glucosamine => 2 H+ + 2,3-Bis(3-hydroxytetradecanoyl)-beta-D-glucosaminyl 1-phosphate + UMP in the cytosol. UDP-sugar hydrolase (EC 3.6.1.45), encoded by TY21A_RS11870.